Membrane bioenergetics in an organism or community that the file does not name
Subsystem of SRR9220399.asm1 (Gibbons-Lab/2021_microbiome_course_data), a genome-scale metabolic model of an organism or community that the file does not name. It holds 5 reactions and 15 genes.
The model file names no subsystems; reactions are grouped by the subsystem or pathway that their identifiers have in BiGG, VMH, KEGG or MetaCyc, so a group may be only a fragment of its pathway.

1. Menaquinol oxidase  71 protons
   2 H+ [cytosol] + Menaquinol 7 [cytosol] + 0.5 O2 [cytosol] => H2O [cytosol] + 2 H+ [extracellular space] + Menaquinone 7 [cytosol]
   Genes: (k141_42_160 and k141_80_30) or (k141_69_66 and k141_69_67) or (k141_42_160 and k141_42_69 and k141_42_70 and k141_80_30)

2. Menauinol oxidase  72 protons
   4 H+ [cytosol] + Menaquinol 7 [cytosol] + 0.5 O2 [cytosol] => H2O [cytosol] + 4 H+ [extracellular space] + Menaquinone 7 [cytosol]
   Genes: k141_69_65 and k141_69_66 and k141_69_67

3. FMN reductase  NADPH dependent
   FMN C17H19N4O9P + H+ + NADPH => Flavin mononucleotide reduced C17H21N4O9P + NADP+  (cytosol)
   Genes: k141_42_35

4. Heme O synthase, EC 2.5.1.-
   Farnesyl diphosphate + H2O + Protoheme => Heme O C49H56FeN4O5 + Diphosphate  (cytosol)
   Genes: k141_69_69

5. Nitrate reductase
   2 H+ [cytosol] + Menaquinol 7 [cytosol] + Nitrate [cytosol] => H2O [cytosol] + 2 H+ [extracellular space] + Menaquinone 7 [cytosol] + Nitrite [cytosol]
   Genes: k141_34_62 or (k141_34_62 and k141_67_5) or (k141_18_11 and k141_18_12 and k141_18_13) or (k141_18_11 and k141_18_12 and k141_18_14)